Cardiolipin Biosynthesis CL(18:2(9Z,12Z)/18:4(6Z,9Z,12Z,15Z)/18:0/16:0) (SMP0217813)

Organism: Homo sapiens
Category: Metabolite Pathway / Metabolic

Summary:
Cardiolipin (CL) is an important component of the inner mitochondrial membrane where it constitutes about 20% of the total lipid composition. It is essential for the optimal function of numerous enzymes that are involved in mitochondrial energy metabolism (Wikipedia). Cardiolipin biosynthesis occurs mainly in the mitochondria, but there also exists an alternative synthesis route for CDP-diacylglycerol that takes place in the endoplasmic reticulum. This second route may supplement this pathway. All membrane-localized enzymes are coloured dark green in the image. First, dihydroxyacetone phosphate (or glycerone phosphate) from glycolysis is used by the cytosolic enzyme glycerol-3-phosphate dehydrogenase [NAD(+)] to synthesize sn-glycerol 3-phosphate. Second, the mitochondrial outer membrane enzyme glycerol-3-phosphate acyltransferase esterifies an acyl-group to the sn-1 position of sn-glycerol 3-phosphate to form 1-acyl-sn-glycerol 3-phosphate (lysophosphatidic acid or LPA). Third, the enzyme 1-acyl-sn-glycerol-3-phosphate acyltransferase converts LPA into phosphatidic acid (PA or 1,2-diacyl-sn-glycerol 3-phosphate) by esterifying an acyl-group to the sn-2 position of the glycerol backbone. PA is then transferred to the inner mitochondrial membrane to continue cardiolipin synthesis. Fourth, magnesium-dependent phosphatidate cytidylyltransferase catalyzes the conversion of PA into CDP-diacylglycerol. Fifth, CDP-diacylglycerol--glycerol-3-phosphate 3-phosphatidyltransferase synthesizes phosphatidylglycerophosphate (PGP). Sixth, phosphatidylglycerophosphatase and protein-tyrosine phosphatase dephosphorylates PGP to form phosphatidylglycerol (PG). Last, cardiolipin synthase catalyzes the synthesis of cardiolipin by transferring a phosphatidyl group from a second CDP-diacylglycerol to PG. It requires a divalent metal cation cofactor.

References:
PMID 16678169, PMID 21173190, PMID 22409430, PMID 18238778, PMID 16460752, PMID 24549054, PMID 7772607, PMID 14702039, PMID 17974005